One subsystem of 174.80 (emmamglass/PATHGENN), a genome-scale metabolic model of Leptospira borgpetersenii: 5 reactions and 17 genes.
The model file names no subsystems; reactions are grouped by the subsystem or pathway that their identifiers have in BiGG, VMH, KEGG or MetaCyc, so a group may be only a fragment of its pathway.
Identifiers like lbj:LBJ_1234 are KEGG genes, often of other species, which seem to stand in for this genome's matching genes.

1. L-Aspartate 1-Carboxy-Lyase (Beta-Alanine-Forming), EC 4.1.1.11, 4.1.1.15
   L-Aspartate + H+ -> beta-Alanine + CO2  (cytosol)
   Genes: lbj:LBJ_1234

2. 3-aminopropanal:NAD+ oxidoreductase, EC 1.2.1.-, 1.2.1.19, 1.2.1.3
   3-Aminopropanal + H2O + NAD <-> NADH + 2 H+ + beta-Alanine  (cytosol)
   Genes: sld:T261_0279 or lbj:LBJ_0465

3. Pantoate:Beta-Alanine Ligase (Amp-Forming), EC 6.3.2.1
   ATP + beta-Alanine + Pantoate -> PPi + AMP + 2 H+ + PAN  (cytosol)
   Genes: lbj:LBJ_1667

4. 3-Hydroxypropionyl-CoA hydro-lyase, EC 4.2.1.116, 4.2.1.17
   3-Hydroxypropanoyl-CoA <-> H2O + Acrylyl-CoA  (cytosol)
   Genes: lbj:LBJ_0289 or lbj:LBJ_2508 or lwl:FHG68_12360 or lie:LIF_A2931

5. Propanoyl-Coa:(Acceptor) 2,3-Oxidoreductase, EC 1.3.99.3
   Acrylyl-CoA + FADH2 -> FAD + Propionyl-CoA  (cytosol)
   Genes: lib:E4T55_02095 or laj:A0128_11770 or lbj:LBJ_1648 or lbj:LBJ_1583 or sfla:SPHFLASMR4Y_01522 or lbj:LBJ_2860 or lbj:LBJ_2467 or lbi:LEPBI_I1259 or lbj:LBJ_0568

Genes: lib:E4T55_02095, laj:A0128_11770, lbj:LBJ_1648, lbj:LBJ_1583, sfla:SPHFLASMR4Y_01522, lbj:LBJ_2860, lbj:LBJ_2467, lbi:LEPBI_I1259, lbj:LBJ_0568, lbj:LBJ_1234, lbj:LBJ_0289, lbj:LBJ_2508, lwl:FHG68_12360, lie:LIF_A2931, sld:T261_0279, lbj:LBJ_0465, lbj:LBJ_1667

Subsystem: beta-Alanine metabolism